One subsystem of Rectum.out.p_ctg.gfa.seq.fa.len.circular.fa.047 (ParkinsonLab/ChickenGIT_modeling), a genome-scale metabolic model of an organism or community that the file does not name: 3 reactions and 1 gene.

- H+ + NADH + Maleylacetate -> NAD + 3-Oxoadipate in the cytosol. 3-oxoadipate:NAD+ oxidoreductase (EC 1.3.1.32), encoded by Rectum_out_p_ctg_gfa_seq_fa_len_circular_1582658_1584088.
- H+ + NADPH + Maleylacetate -> NADP + 3-Oxoadipate in the cytosol. 3-oxoadipate:NADP+ oxidoreductase (EC 1.3.1.32), encoded by Rectum_out_p_ctg_gfa_seq_fa_len_circular_1582658_1584088.
- H+ + NADH + 5-Methylmaleylacetate -> NAD + 2-Methyl-3-oxoadipate in the cytosol. maleylacetate reductase (EC 1.3.1.32), encoded by Rectum_out_p_ctg_gfa_seq_fa_len_circular_1582658_1584088.

Subsystem: 3-chlorocatechol degradation II (ortho)